Vitamin B6 metabolism in an organism or community that the file does not name
Subsystem of S29_minglc_871_04-11-2021 (andreas-wagner-uzh/community-assembly-2022), a genome-scale metabolic model of an organism or community that the file does not name. It holds 3 reactions.
The model file names no subsystems; reactions are grouped by the subsystem or pathway that their identifiers have in BiGG, VMH, KEGG or MetaCyc, so a group may be only a fragment of its pathway.

- 2-Amino-3-oxo-4-phosphonooxybutyrate => CO2 + 3-Amino-2-oxopropyl phosphate in the cytosol. rxn05116, no gene assigned.
- dxyl5p + 3-Amino-2-oxopropyl phosphate => 2 H2O + Phosphate + pdx5p in the cytosol. pyridoxine 5'-phosphate synthase, no gene assigned.
- 2-Oxoglutarate + pydam <=> glu-D + pydx in the cytosol. pyridoxamine:2-oxoglutarate aminotransferase, no gene assigned.